Alternate Carbon Metabolism in an organism or community that the file does not name
Subsystem of bin_19_unicycler (gzampieri/coco_paper), a genome-scale metabolic model of an organism or community that the file does not name. It holds 47 reactions and 32 genes.
The model file names no subsystems; reactions are grouped by the subsystem or pathway that their identifiers have in BiGG, VMH, KEGG or MetaCyc, so a group may be only a fragment of its pathway.

reaction | equation | compartment | EC | gene rule | PMID
2hh24dd hydratase | H2O + 2-Hydroxyhepta-2-4-dienedioate -> 2,4-Dihydroxyhept-2-enedioate | cytosol | - | - | -
2,4-dihydroxyhept-2-ene-1,7-dioic acid aldolase | 2,4-Dihydroxyhept-2-enedioate -> Pyruvate + Succinic semialdehyde | cytosol | 4.1.2.52 | - | -
Arabinose-5-phosphate isomerase | D-Ribulose 5-phosphate <-> D-Arabinose 5-phosphate | cytosol | 5.3.1.13 | bin_19_unicycler__6_3 | -
N-acetylmuramate 6-phosphate hydrolase | N-acetylmuramate 6-phosphate + H2O -> N-Acetyl-D-glucosamine 6-phosphate + D-Lactate | cytosol | 4.2.1.126 | - | -
N-acetylmannosamine 6-phosphate epimerase | N-Acetyl-D-mannosamine 6-phosphate <-> N-Acetyl-D-glucosamine 6-phosphate | cytosol | 5.1.3.9 | - | -
Alcohol dehydrogenase (glycerol) | D-Glyceraldehyde + H+ + NADH <-> Glycerol + NAD+ | cytosol | 1.1.1.72 | bin_19_unicycler__26_33 | -
Aldehyde dehydrogenase (phenylacetaldehyde, NAD) | H2O + NAD+ + Phenylacetaldehyde <-> 2 H+ + NADH + Phenylacetic acid | cytosol | 1.2.1.5 | - | -
Phenylacetate-CoA ligase | ATP + CoA + Phenylacetic acid -> AMP + Phenylacetyl-CoA + Diphosphate | cytosol | 6.2.1.30 | - | -
Allantoate amidohydrolase | Allantoate + 2 H+ + 2 H2O -> CO2 + 2 Ammonium + (-)-Ureidoglycolate | cytosol | 3.5.3.9 | - | -
N-acetyl-D-mannosamine kinase | N-Acetyl-D-mannosamine + ATP -> N-Acetyl-D-mannosamine 6-phosphate + ADP + H+ | cytosol | 2.7.1.60 | - | -
L-fucose isomerase | D Arabinose <-> D-Ribulose | cytosol | 5.3.1.3 | bin_19_unicycler__34_1 | -
L-arabinose isomerase | L-Arabinose <-> L-Ribulose | cytosol | 5.3.1.4 | - | -
L-ribulokinase (L-ribulose) | ATP + L-Ribulose -> ADP + H+ + L-Ribulose 5-phosphate | cytosol | 2.7.1.16 | - | -
L-ribulose-phosphate 4-epimerase | L-Ribulose 5-phosphate <-> D-Xylulose 5-phosphate | cytosol | 5.1.3.4 | bin_19_unicycler__3_14 | -
Acetyl-CoA:butyrate-CoA transferase | Acetyl-CoA + Butyrate (n-C4:0) -> Acetate + Butanoyl-CoA | cytosol | 2.8.3.8 | bin_19_unicycler__30_3 | -
3,5-cyclic-nucleotide phosphodiesterase | H2O + Cyclic diguanosine monophosphate -> H+ + 5-Phosphoguanylyl(3->5)guanosine | cytosol | - | bin_19_unicycler__6_50 | -
Glycerol-2-phosphate phosphatase | Glycerol 2-phosphate + H2O -> Glycerol + Phosphate | cytosol | 3.1.3.19 | bin_19_unicycler__36_2 | -
Glycerol-3-phosphate dehydrogenase (NADP) | Glycerol 3-phosphate + NADP+ <-> Dihydroxyacetone phosphate + H+ + NADPH | cytosol | 1.1.1.94 | bin_19_unicycler__1_106 | -
Tagatose-bisphosphate aldolase | D-Tagatose 1,6-biphosphate <-> Dihydroxyacetone phosphate + Glyceraldehyde 3-phosphate | cytosol | 4.1.2.40 | - | -
Galactokinase | ATP + D-Galactose <-> ADP + Alpha-D-Galactose 1-phosphate + H+ | cytosol | 2.7.1.6 | - | -
UDPglucose--hexose-1-phosphate uridylyltransferase | Alpha-D-Galactose 1-phosphate + UDPglucose <-> D-Glucose 1-phosphate + UDPgalactose | cytosol | 2.7.7.12 | - | -
Phosphoglucomutase | D-Glucose 1-phosphate <-> D-Glucose 6-phosphate | cytosol | 5.4.2.5 | bin_19_unicycler__2_35 | -
UDPglucose 4-epimerase | UDPglucose <-> UDPgalactose | cytosol | 5.1.3.2 | bin_19_unicycler__10_38 or bin_19_unicycler__16_23 or bin_19_unicycler__28_20 or bin_19_unicycler__3_24 | -
Galactitol-1-phosphate dehydrogenase | Galactitol 1-phosphate + NAD+ <-> H+ + NADH + D-Tagatose 6-phosphate | cytosol | 1.1.1.251, 1.1.1. | - | -
Phosphofructokinase | ATP + D-Tagatose 6-phosphate -> ADP + H+ + D-Tagatose 1,6-biphosphate | cytosol | 2.7.1.56 | bin_19_unicycler__27_3 or bin_19_unicycler__8_5 | -
Glycolate oxidase | Glycolate + Menaquinone 8 -> Glyoxylate + Menaquinol 8 | cytosol | - | bin_19_unicycler__2_22 | -
3-hydroxyadipyl-CoA dehydrogenase (NAD+) | (3S)-3-Hydroxyadipyl-CoA + NAD+ <-> H+ + NADH + 3-Oxoadipyl-CoA | cytosol | 1.1.1.35 | - | -
Hydroxypyruvate reductase (NADH) | H+ + Hydroxypyruvate + NADH -> (R)-Glycerate + NAD+ | cytosol | 1.1.1.81 | bin_19_unicycler__7_55 | -
Acetyl-CoA:hexanoate-CoA transferase | Acetyl-CoA + Hexanoate (n-C6:0) -> Acetate + Hexanoyl-CoA (n-C6:0CoA) | cytosol | 2.8.3.8 | bin_19_unicycler__30_3 | -
Lacaldehyde reductase (S-propane-1,2-diol forming) | H+ + L-Lactaldehyde + NADH <-> (S)-Propane-1,2-diol + NAD+ | cytosol | 1.1.1.77 | bin_19_unicycler__26_33 | -
Methylmalonyl-CoA mutase | Succinyl-CoA -> (S)-Methylmalonyl-CoA | cytosol | - | bin_19_unicycler__8_2 | -
Methylmalonyl-CoA epimerase | (R)-Methylmalonyl-CoA <-> (S)-Methylmalonyl-CoA | cytosol | 5.1.99.1 | bin_19_unicycler__6_31 | -
Methylmalonyl-CoA mutase | Succinyl-CoA -> (R)-Methylmalonyl-CoA | cytosol | 5.4.99.2 | bin_19_unicycler__8_2 or (bin_19_unicycler__8_2 and bin_19_unicycler__8_3) | -
Phosphomannomutase | D-Mannose 1-phosphate <-> D-Mannose 6-phosphate | cytosol | 5.4.2.8 | bin_19_unicycler__11_29 or bin_19_unicycler__2_35 or bin_19_unicycler__36_5 or bin_19_unicycler__39_6 | -
Mannose-6-phosphate isomerase | D-Mannose 6-phosphate <-> D-Fructose 6-phosphate | cytosol | 5.3.1.8 | bin_19_unicycler__1_2 or bin_19_unicycler__26_18 or bin_19_unicycler__57_5 | -
Pyruvate synthase | 2-Oxobutanoate + CoA + Ferredoxin (oxidized form 4:2) <-> CO2 + H+ + Propanoyl-CoA + Ferredoxin (reduced form 4:2) | cytosol | - | bin_19_unicycler__23_13 and bin_19_unicycler__23_14 and bin_19_unicycler__23_15 and bin_19_unicycler__23_16 | -
4-methyl-2-oxopentaoate dehydrogenase (ferredoxin) | 4-Methyl-2-oxopentanoate + CoA + Ferredoxin (oxidized form 4:2) <-> CO2 + H+ + Isovaleryl-CoA + Ferredoxin (reduced form 4:2) | cytosol | - | bin_19_unicycler__23_13 and bin_19_unicycler__23_14 and bin_19_unicycler__23_15 and bin_19_unicycler__23_16 | -
3-methyl-2-oxobutanoate dehydrogenase (ferredoxin) | 3-Methyl-2-oxobutanoate + CoA + Ferredoxin (oxidized form 4:2) <-> CO2 + H+ + Isobutyryl-CoA + Ferredoxin (reduced form 4:2) | cytosol | - | bin_19_unicycler__23_13 and bin_19_unicycler__23_14 and bin_19_unicycler__23_15 and bin_19_unicycler__23_16 | -
3-methyl-2-oxopentanoate dehydrogenase (ferredoxin) | (S)-3-Methyl-2-oxopentanoate + CoA + Ferredoxin (oxidized form 4:2) <-> CO2 + H+ + 2-Methylbutanoyl-CoA + Ferredoxin (reduced form 4:2) | cytosol | - | bin_19_unicycler__23_13 and bin_19_unicycler__23_14 and bin_19_unicycler__23_15 and bin_19_unicycler__23_16 | -
Phosphate acetyltransferase | Phosphate + Propanoyl-CoA -> CoA + Propanoyl phosphate | cytosol | 2.3.1.8 | - | -
Propionate kinase | ADP + Propanoyl phosphate <-> ATP + Propionate (n-C3:0) | cytosol | 2.7.2.15 | bin_19_unicycler__4_23 | -
Acetate-CoA ligase (ADP-forming) | ATP + CoA + Propionate (n-C3:0) -> ADP + Phosphate + Propanoyl-CoA | cytosol | 6.2.1.13 | - | -
Phosphopentomutase | Alpha-D-Ribose 1-phosphate <-> Alpha-D-Ribose 5-phosphate | cytosol | 5.4.2, 5.4.2.2, 5.4.2.7 | bin_19_unicycler__2_35 | -
Phosphopentomutase 2 (deoxyribose) | 2-Deoxy-D-ribose 1-phosphate <-> 2-Deoxy-D-ribose 5-phosphate | cytosol | 5.4.2.7 | - | -
Deoxyribose-phosphate aldolase | 2-Deoxy-D-ribose 5-phosphate -> Acetaldehyde + Glyceraldehyde 3-phosphate | cytosol | 4.1.2.4 | bin_19_unicycler__7_49 | -
Xylose isomerase | D-Xylose <-> D-Xylulose | cytosol | 5.3.1.5 | - | -
Xylulokinase | ATP + D-Xylulose -> ADP + H+ + D-Xylulose 5-phosphate | cytosol | 2.7.1.17 | - | -